Metabolic pathways - Cupriavidus pauculus (part 8 of 9)
KEGG pathway cpau01100
Organism: Cupriavidus pauculus (Prokaryotes > Bacteria > Betaproteobacteria > Cupriavidus)
Genes are placed on KEGG's reference pathway by orthology. The organism may not use every step.

[Further reactions]
* Links Ubiquinol and Ubiquinone. 2 Ubiquinol + Oxygen + 8 H+ <=> 2 Ubiquinone + 2 H2O + 8 H+ (R11335, EC 7.1.1.3). Catalysed by cytochrome o ubiquinol oxidase subunit II: cyoA (EHF44_17635), cyoA (EHF44_21075), cyoA (EHF44_21680); cytochrome o ubiquinol oxidase subunit I: cyoB (EHF44_17630), cyoB (EHF44_21080), cyoB (EHF44_21675).
* meso-2,6-Diaminoheptanedioate <=> UDP-N-acetylmuramoyl-L-alanyl-gamma-D-glutamyl-meso-2,6-diaminopimelate. ATP + UDP-N-acetylmuramoyl-L-alanyl-D-glutamate + meso-2,6-Diaminoheptanedioate <=> ADP + Orthophosphate + UDP-N-acetylmuramoyl-L-alanyl-gamma-D-glutamyl-meso-2,6-diaminopimelate (R02788, EC 6.3.2.13). Catalysed by UDP-N-acetylmuramoyl-L-alanyl-D-glutamate--2,6-diaminopimelate ligase: EHF44_07700.
* UDP-N-acetylmuramoyl-L-alanyl-gamma-D-glutamyl-meso-2,6-diaminopimelate <=> UDP-N-acetylmuramoyl-L-alanyl-D-glutamyl-6-carboxy-L-lysyl-D-alanyl-D-alanine. ATP + UDP-N-acetylmuramoyl-L-alanyl-gamma-D-glutamyl-meso-2,6-diaminopimelate + D-Alanyl-D-alanine <=> ADP + Orthophosphate + UDP-N-acetylmuramoyl-L-alanyl-D-glutamyl-6-carboxy-L-lysyl-D-alanyl-D-alanine (R04617, EC 6.3.2.10). Catalysed by UDP-N-acetylmuramoyl-tripeptide--D-alanyl-D-alanine ligase: murF (EHF44_07705).
* UDP-N-acetylmuramoyl-L-alanyl-D-glutamyl-6-carboxy-L-lysyl-D-alanyl-D-alanine <=> Undecaprenyl-diphospho-N-acetylmuramoyl-L-alanyl-D-glutamyl-meso-2,6-diaminopimeloyl-D-alanyl-D-alanine. UDP-N-acetylmuramoyl-L-alanyl-D-glutamyl-6-carboxy-L-lysyl-D-alanyl-D-alanine + di-trans,poly-cis-Undecaprenyl phosphate <=> UMP + Undecaprenyl-diphospho-N-acetylmuramoyl-L-alanyl-D-glutamyl-meso-2,6-diaminopimeloyl-D-alanyl-D-alanine (R05630, EC 2.7.8.13). Catalysed by phospho-N-acetylmuramoyl-pentapeptide-transferase: EHF44_07710.
* Undecaprenyl-diphospho-N-acetylmuramoyl-L-alanyl-D-glutamyl-meso-2,6-diaminopimeloyl-D-alanyl-D-alanine <=> Undecaprenyl-diphospho-N-acetylmuramoyl-(N-acetylglucosamine)-L-alanyl-D-glutamyl-meso-2,6-diaminopimeloyl-D-alanyl-D-alanine. Undecaprenyl-diphospho-N-acetylmuramoyl-L-alanyl-D-glutamyl-meso-2,6-diaminopimeloyl-D-alanyl-D-alanine + UDP-N-acetyl-alpha-D-glucosamine <=> Undecaprenyl-diphospho-N-acetylmuramoyl-(N-acetylglucosamine)-L-alanyl-D-glutamyl-meso-2,6-diaminopimeloyl-D-alanyl-D-alanine + UDP (R05032, EC 2.4.1.227). Catalysed by UDP-N-acetylglucosamine--N-acetylmuramyl-(pentapeptide) pyrophosphoryl-undecaprenol N-acetylglucosamine transferase: murG (EHF44_07725).
* alpha,alpha-Trehalose <=> D-Glucose. alpha,alpha-Trehalose + H2O <=> 2 D-Glucose (R00010, EC 3.2.1.28). Catalysed by alpha,alpha-trehalase: treF (EHF44_19600).
* UDP-glucose <=> alpha,alpha'-Trehalose 6-phosphate. UDP-glucose + alpha-D-Glucose 6-phosphate <=> UDP + alpha,alpha'-Trehalose 6-phosphate (R02737, EC 2.4.1.15). Catalysed by trehalose 6-phosphate synthase: EHF44_03605.
* alpha,alpha'-Trehalose 6-phosphate <=> alpha,alpha-Trehalose. alpha,alpha'-Trehalose 6-phosphate + H2O <=> alpha,alpha-Trehalose + Orthophosphate (R02778, EC 3.1.3.12). Catalysed by trehalose 6-phosphate phosphatase: otsB (EHF44_03615).
* UDP-glucose <=> Cellulose. UDP-glucose + Cellulose <=> UDP + Cellulose (R02889, EC 2.4.1.12). Catalysed by cellulose synthase (UDP-forming): EHF44_11480.
* Cellobiose <=> D-Glucose. Cellobiose + H2O <=> 2 D-Glucose (R00306, EC 3.2.1.21). Catalysed by beta-glucosidase: bglX.
* Cellodextrin <=> Cellobiose. Cellodextrin + (n-2) H2O <=> (n-2) D-Glucose + Cellobiose (R02887, EC 3.2.1.21). Catalysed by beta-glucosidase: bglX.
* beta-D-Glucoside <=> D-Glucose. beta-D-Glucoside + H2O <=> D-Glucose + ROH (R03527, EC 3.2.1.21). Catalysed by beta-glucosidase: bglX.
* D-Glucuronolactone <=> D-Glucarate. D-Glucuronolactone + NAD+ + 2 H2O <=> D-Glucarate + NADH + H+ (R02957, EC 1.2.1.3). Catalysed by aldehyde dehydrogenase (NAD+): EHF44_02245, EHF44_13355, EHF44_13860, EHF44_24575.
* D-Glucarate <=> 5-Dehydro-4-deoxy-D-glucarate. D-Glucarate <=> 5-Dehydro-4-deoxy-D-glucarate + H2O (R02752, EC 4.2.1.40). Catalysed by glucarate dehydratase: gudD (EHF44_18210).
* 5-Dehydro-4-deoxy-D-glucarate <=> 2,5-Dioxopentanoate. 5-Dehydro-4-deoxy-D-glucarate <=> 2,5-Dioxopentanoate + H2O + CO2 (R02279, EC 4.2.1.41). Catalysed by 5-dehydro-4-deoxyglucarate dehydratase: kdgD (EHF44_25580).
* 2,5-Dioxopentanoate <=> 2-Oxoglutarate. 2,5-Dioxopentanoate + NAD+ + H2O <=> 2-Oxoglutarate + NADH + H+ (R11768, EC 1.2.1.-). Catalysed by alpha-ketoglutaric semialdehyde dehydrogenase: EHF44_22505, EHF44_26130.
* 5-Dehydro-4-deoxy-D-glucarate <=> 2-Hydroxy-3-oxopropanoate. 5-Dehydro-4-deoxy-D-glucarate <=> Pyruvate + 2-Hydroxy-3-oxopropanoate (R02754, EC 4.1.2.20). Catalysed by 2-dehydro-3-deoxyglucarate aldolase: garL.
* D-Glucarate <=> 2-Dehydro-3-deoxy-D-glucarate. D-Glucarate <=> 2-Dehydro-3-deoxy-D-glucarate + H2O (R08056, EC 4.2.1.40). Catalysed by glucarate dehydratase: gudD.
* L-Lyxonate <=> 2-Dehydro-3-deoxy-L-arabinonate. L-Lyxonate <=> 2-Dehydro-3-deoxy-L-arabinonate + H2O (R12761, EC 4.2.1.176). Catalysed by L-lyxonate dehydratase: EHF44_25900.
* 2-Dehydro-3-deoxy-L-arabinonate <=> 2,5-Dioxopentanoate. 2-Dehydro-3-deoxy-L-arabinonate <=> 2,5-Dioxopentanoate + H2O (R02278, EC 4.2.1.43). Catalysed by 2-keto-3-deoxy-L-arabinonate dehydratase: EHF44_25915.
* L-Arabinonate <=> 2-Dehydro-3-deoxy-L-arabinonate. L-Arabinonate <=> 2-Dehydro-3-deoxy-L-arabinonate + H2O (R02522, EC 4.2.1.25). Catalysed by L-arabonate dehydrase: EHF44_13735.
* O-Succinyl-L-homoserine <=> L-Homocysteine. O-Succinyl-L-homoserine + Hydrogen sulfide <=> L-Homocysteine + Succinate (R01288, EC 2.5.1.-). Catalysed by O-succinylhomoserine sulfhydrylase: EHF44_11070.
* Toluate <=> cis-1,2-Dihydroxy-4-methylcyclohexa-3,5-diene-1-carboxylate. Toluate + Oxygen + NADPH + H+ <=> cis-1,2-Dihydroxy-4-methylcyclohexa-3,5-diene-1-carboxylate + NADP+ (R05291, EC 1.14.12.-). Catalysed by benzoate/toluate 1,2-dioxygenase subunit alpha: EHF44_23080; benzoate/toluate 1,2-dioxygenase subunit beta: benB; benzoate/toluate 1,2-dioxygenase reductase component: EHF44_23090.
* cis-1,2-Dihydroxy-4-methylcyclohexa-3,5-diene-1-carboxylate <=> 4-Methylcatechol. cis-1,2-Dihydroxy-4-methylcyclohexa-3,5-diene-1-carboxylate + NADP+ <=> 4-Methylcatechol + CO2 + NADPH + H+ (R05293, EC 1.3.1.67). Catalysed by dihydroxycyclohexadiene carboxylate dehydrogenase: EHF44_23095.
* Indole-3-acetaldehyde <=> Indole-3-acetate. Indole-3-acetaldehyde + NAD+ + H2O <=> Indole-3-acetate + NADH + H+ (R02678, EC 1.2.1.3). Catalysed by aldehyde dehydrogenase (NAD+): EHF44_02245, EHF44_13355, EHF44_13860, EHF44_24575.
* (Indol-3-yl)acetamide <=> Indole-3-acetate. (Indol-3-yl)acetamide + H2O <=> Indole-3-acetate + Ammonia (R03096, EC 3.5.1.4). Catalysed by amidase: EHF44_02950, EHF44_15125, EHF44_20520, EHF44_25365, EHF44_27300.
* Benzoyl-CoA <=> Benzoate. ATP + Benzoate + CoA <=> AMP + Diphosphate + Benzoyl-CoA (R01422, EC 6.2.1.25). Catalysed by benzoate-CoA ligase: EHF44_15385.
* 4-Hydroxybenzoyl-CoA <=> 4-Hydroxybenzoate. 4-Hydroxybenzoyl-CoA + H2O <=> 4-Hydroxybenzoate + CoA (R01301, EC 3.1.2.23). Catalysed by 4-hydroxybenzoyl-CoA thioesterase: EHF44_11775.
* Phenylacetyl-CoA <=> Phenylacetic acid. Phenylacetyl-CoA + H2O <=> Phenylacetic acid + CoA (R09840, EC 3.1.2.-). Catalysed by acyl-CoA thioesterase: paaI (EHF44_07555).
* 3-Oxoadipyl-CoA <=> 3-Oxoadipate. Succinyl-CoA + 3-Oxoadipate <=> Succinate + 3-Oxoadipyl-CoA (R02990, EC 2.8.3.6). Catalysed by 3-oxoadipate CoA-transferase, alpha subunit: EHF44_22675; 3-oxoadipate CoA-transferase, beta subunit: EHF44_22680.
* L-Formylkynurenine <=> Formylanthranilate. L-Formylkynurenine + H2O <=> Formylanthranilate + L-Alanine (R03936, EC 3.7.1.3). Catalysed by kynureninase: kynU.
* Formylanthranilate <=> Anthranilate. Formylanthranilate + H2O <=> Formate + Anthranilate (R00988, EC 3.5.1.9). Catalysed by arylformamidase: EHF44_08815; arylformamidase: kynB.
* Anthranilate <=> L-Kynurenine. L-Kynurenine + H2O <=> Anthranilate + L-Alanine (R00987, EC 3.7.1.3). Catalysed by kynureninase: kynU.
* 3-Hydroxyanthranilate <=> Cinnavalininate. 2 3-Hydroxyanthranilate + 4 Oxygen <=> Cinnavalininate + 2 Superoxide + 2 Hydrogen peroxide + 2 H+ (R02670, EC 1.11.1.21, 1.11.1.6). Catalysed by catalase: EHF44_16025, EHF44_19990, EHF44_21030; catalase-peroxidase: katG.
* Nicotinate D-ribonucleotide <=> Nicotinate. Nicotinate D-ribonucleotide + Diphosphate + ADP + Orthophosphate <=> Nicotinate + 5-Phospho-alpha-D-ribose 1-diphosphate + ATP + H2O + H+ (R01724, EC 6.3.4.21). Catalysed by nicotinate phosphoribosyltransferase: pncB (EHF44_11120).
* Nicotinate <=> Nicotinamide. Nicotinamide + H2O <=> Nicotinate + Ammonia (R01268, EC 3.5.1.19). Catalysed by nicotinamidase/pyrazinamidase: EHF44_14790.
* Nicotinate D-ribonucleotide <=> Nicotinate D-ribonucleoside. Nicotinate D-ribonucleotide + H2O <=> Nicotinate D-ribonucleoside + Orthophosphate (R03346, EC 3.1.3.5). Catalysed by 5'/3'-nucleotidase: surE.
* NAD+ <=> NADP+. ATP + NAD+ <=> ADP + NADP+ (R00104, EC 2.7.1.23). Catalysed by NAD+ kinase: EHF44_17370.
* NAD+ <=> Nicotinamide. NAD+ + Histone N6-acetyl-L-lysine + H2O <=> Nicotinamide + Histone-L-lysine + O-Acetyl-ADP-ribose + H+ (R10633, EC 2.3.1.286). Catalysed by NAD-dependent protein deacetylase/lipoamidase: EHF44_12280.
* NAD+ <=> Nicotinamide. NAD+ + Protein N6-acetyl-L-lysine + H2O <=> Nicotinamide + Protein lysine + O-Acetyl-ADP-ribose + H+ (R10634, EC 2.3.1.286). Catalysed by NAD-dependent protein deacetylase/lipoamidase: EHF44_12280.
* NAD+ <=> NADP+. NADPH + NAD+ + H+ <=> NADP+ + NADH + H+ (R13176, EC 7.1.1.1). Catalysed by proton-translocating NAD(P)+ transhydrogenase subunit alpha: EHF44_08240, EHF44_08245; proton-translocating NAD(P)+ transhydrogenase subunit beta: EHF44_08235.
* dGDP <=> dGTP. dGTP + Pyruvate <=> dGDP + Phosphoenolpyruvate (R01858, EC 2.7.1.40). Catalysed by pyruvate kinase: pyk.
* dGDP <=> dGMP. ATP + dGMP <=> ADP + dGDP (R02090, EC 2.7.4.8). Catalysed by guanylate kinase: EHF44_18140.
* dCDP <=> dCMP. ATP + dCMP <=> ADP + dCDP (R01665, EC 2.7.4.25). Catalysed by CMP/dCMP kinase: EHF44_02020.
* Links Enzyme N6-(lipoyl)lysine + 4-Methyl-2-oxopentanoate and [Dihydrolipoyllysine-residue (2-methylpropanoyl)transferase] S-(3-methylbutanoyl)dihydrolipoyllysine. 4-Methyl-2-oxopentanoate + Enzyme N6-(lipoyl)lysine <=> [Dihydrolipoyllysine-residue (2-methylpropanoyl)transferase] S-(3-methylbutanoyl)dihydrolipoyllysine + CO2 (R01702, EC 1.2.4.4). Catalysed by 2-oxoisovalerate dehydrogenase E1 component subunit alpha: pdhA; 2-oxoisovalerate dehydrogenase E1 component subunit beta: EHF44_24500.
* L-Alanine <=> L-Aspartate. L-Aspartate <=> L-Alanine + CO2 (R00397, EC 4.1.1.12). Catalysed by aspartate 4-decarboxylase: EHF44_03735, EHF44_08790.
* L-Alanine <=> D-Alanine (R00401, EC 5.1.1.1). Catalysed by alanine racemase: alr (EHF44_12950).
* (1R,6S)-1,6-Dihydroxycyclohexa-2,4-diene-1-carboxylate <=> Benzoate. Benzoate + NADPH + H+ + Oxygen <=> (1R,6S)-1,6-Dihydroxycyclohexa-2,4-diene-1-carboxylate + NADP+ (R05622, EC 1.14.12.10). Catalysed by benzoate/toluate 1,2-dioxygenase subunit alpha: EHF44_23080; benzoate/toluate 1,2-dioxygenase subunit beta: benB; benzoate/toluate 1,2-dioxygenase reductase component: EHF44_23090.
* Formate <=> CO2. Formate + NAD+ <=> H+ + CO2 + NADH (R00519, EC 1.17.1.9). Catalysed by formate dehydrogenase major subunit: EHF44_02625, EHF44_21470, fdnG (EHF44_21475); formate dehydrogenase iron-sulfur subunit: EHF44_02630, fdxH (EHF44_21480); formate dehydrogenase subunit delta: EHF44_02615; formate dehydrogenase subunit gamma: EHF44_02635, EHF44_21485.
* Formyl-CoA <=> Oxalyl-CoA. Oxalyl-CoA <=> Formyl-CoA + CO2 (R01908, EC 4.1.1.8). Catalysed by oxalyl-CoA decarboxylase: oxc (EHF44_18785).
* Formyl-CoA + Oxalate <=> Oxalyl-CoA + Formate. Formyl-CoA + Oxalate <=> Formate + Oxalyl-CoA (R07290, EC 2.8.3.16). Catalysed by formyl-CoA transferase: frc (EHF44_18780), frc (EHF44_18795).
* 4-Guanidinobutanamide <=> 4-Guanidinobutanoate. 4-Guanidinobutanamide + H2O <=> 4-Guanidinobutanoate + Ammonia (R03180, EC 3.5.1.4). Catalysed by amidase: EHF44_02950, EHF44_15125, EHF44_20520, EHF44_25365, EHF44_27300.
* D-Arginine <=> 5-Guanidino-2-oxopentanoate. D-Arginine + 2-Oxo acid <=> 5-Guanidino-2-oxopentanoate + D-Amino acid (R02924, EC 2.6.1.21). Catalysed by D-alanine transaminase: EHF44_11515.
* L-Arginine <=> Octopine. Octopine + H2O + Acceptor <=> L-Arginine + Pyruvate + Reduced acceptor (R12707). Catalysed by octopine oxidase subunit A: EHF44_14150, EHF44_25770; octopine oxidase subunit B: EHF44_14160, EHF44_25780.
* Indole <=> L-Tryptophan. L-Serine + Indole <=> L-Tryptophan + H2O (R00674, EC 4.2.1.20). Catalysed by tryptophan synthase alpha chain: EHF44_11040; tryptophan synthase beta chain: trpB.
* Pyridoxal phosphate <=> Pyridoxamine phosphate. Pyridoxamine phosphate + H2O + Oxygen <=> Pyridoxal phosphate + Ammonia + Hydrogen peroxide (R00277, EC 1.4.3.5). Catalysed by pyridoxamine 5'-phosphate oxidase: pdxH.
* D-Gluconic acid <=> D-Glucono-1,5-lactone. D-Glucono-1,5-lactone + H2O <=> D-Gluconic acid (R01519, EC 3.1.1.17). Catalysed by gluconolactonase: EHF44_26490.
* D-Glucono-1,5-lactone <=> beta-D-Glucose. beta-D-Glucose + NAD+ <=> D-Glucono-1,5-lactone + NADH + H+ (R01520, EC 1.1.1.47). Catalysed by glucose 1-dehydrogenase: EHF44_19595.
* D-Glucono-1,5-lactone <=> beta-D-Glucose. beta-D-Glucose + NADP+ <=> D-Glucono-1,5-lactone + NADPH + H+ (R01521, EC 1.1.1.47). Catalysed by glucose 1-dehydrogenase: EHF44_19595.
* D-Gluconic acid <=> 6-Phospho-D-gluconate. ATP + D-Gluconic acid <=> ADP + 6-Phospho-D-gluconate (R01737, EC 2.7.1.12). Catalysed by gluconokinase: EHF44_17155.
* Thymine <=> Thymidine. Thymidine + Orthophosphate <=> Thymine + 2-Deoxy-D-ribose 1-phosphate (R01570, EC 2.4.2.2, 2.4.2.4). Catalysed by thymidine phosphorylase: phnN (EHF44_27045); purine/pyrimidine-nucleoside phosphorylase: EHF44_08545.
* dTTP <=> dTMP. dTTP + H2O <=> dTMP + Diphosphate (R11323, EC 3.6.1.-). Catalysed by nucleoside triphosphate pyrophosphatase: EHF44_01760.
* Thymidine <=> dTMP. dTMP + H2O <=> Thymidine + Orthophosphate (R01569, EC 3.1.3.5). Catalysed by 5'/3'-nucleotidase: surE.
* 7,8-Diaminononanoate <=> 8-Amino-7-(carboxyamino)nonanoate. 7,8-Diaminononanoate + CO2 <=> 8-Amino-7-(carboxyamino)nonanoate (R12933, EC 6.3.3.3). Catalysed by dethiobiotin synthetase: bioD.
* 3-Hydroxypimeloyl-CoA <=> 3-Oxopimeloyl-CoA. 3-Hydroxypimeloyl-CoA + NAD+ <=> 3-Oxopimeloyl-CoA + NADH + H+ (R05305, EC 1.1.1.35). Catalysed by 3-hydroxyacyl-CoA dehydrogenase: EHF44_03460, EHF44_14795, EHF44_27625.
* 3-Oxopimeloyl-CoA <=> Glutaryl-CoA. 3-Oxopimeloyl-CoA + CoA <=> Glutaryl-CoA + Acetyl-CoA (R05586, EC 2.3.1.16). Catalysed by acetyl-CoA acyltransferase: EHF44_14785, EHF44_03455.
* Biotin <=> Biotinyl-5'-AMP. ATP + Biotin <=> Diphosphate + Biotinyl-5'-AMP (R01074, EC 6.3.4.15). Catalysed by BirA family transcriptional regulator, biotin operon repressor / biotin---[acetyl-CoA-carboxylase] ligase: EHF44_05035.
* Biotinyl-5'-AMP <=> Holo-[carboxylase]. Biotinyl-5'-AMP + Apo-[carboxylase] <=> AMP + Holo-[carboxylase] (R05145, EC 6.3.4.15). Catalysed by BirA family transcriptional regulator, biotin operon repressor / biotin---[acetyl-CoA-carboxylase] ligase: EHF44_05035.
* (S)-Allantoin <=> (R)(-)-Allantoin (R03925, EC 5.1.99.3). Catalysed by allantoin racemase: EHF44_23410, EHF44_25295.
* Allantoate <=> (S)-Ureidoglycine. Allantoate + H2O <=> (S)-Ureidoglycine + Ammonia + CO2 (R02423, EC 3.5.3.9). Catalysed by allantoate deiminase: EHF44_06195, EHF44_15150.
* Urea <=> HCO3-. Urea + 2 H2O <=> HCO3- + 2 Ammonia (R13420, EC 3.5.1.5). Catalysed by urease subunit alpha: ureC (EHF44_17570); urease subunit beta: EHF44_17575; urease subunit gamma: EHF44_17585.
* HCO3- <=> CO2. HCO3- + H+ <=> CO2 + H2O (R10092, EC 4.2.1.1). Catalysed by carbonic anhydrase: EHF44_04885, EHF44_12315, EHF44_21065.
* alpha-Maltose 1-phosphate <=> Amylose. alpha-Maltose 1-phosphate + Amylose(n) <=> Orthophosphate + Amylose(n+2) (R09994, EC 2.4.99.16). Catalysed by starch synthase (maltosyl-transferring): EHF44_24330.
* Starch <=> Dextrin. Starch <=> Dextrin + Maltose (R02112, EC 3.2.1.1). Catalysed by maltose alpha-D-glucosyltransferase / alpha-amylase: treS (EHF44_24325).
* Maltodextrin <=> Maltose. Maltodextrin + H2O <=> Maltose (R11262, EC 3.2.1.1). Catalysed by maltose alpha-D-glucosyltransferase / alpha-amylase: treS.
* Maltose <=> alpha,alpha-Trehalose (R01557, EC 5.4.99.16). Catalysed by maltose alpha-D-glucosyltransferase / alpha-amylase: treS.
* Maltose <=> D-Glucose. Amylose + n D-Glucose <=> n Maltose (R05196, EC 2.4.1.25). Catalysed by 4-alpha-glucanotransferase: malQ.
* Tetrahydrobiopterin <=> 4a-Hydroxytetrahydrobiopterin. L-Phenylalanine + Tetrahydrobiopterin + Oxygen <=> L-Tyrosine + 4a-Hydroxytetrahydrobiopterin (R07211, EC 1.14.16.1). Catalysed by phenylalanine-4-hydroxylase: EHF44_05795.
* 4a-Hydroxytetrahydrobiopterin <=> Dihydrobiopterin. 4a-Hydroxytetrahydrobiopterin <=> Dihydrobiopterin + H2O (R04734, EC 4.2.1.96). Catalysed by 4a-hydroxytetrahydrobiopterin dehydratase: EHF44_05790.
* Tetrahydrobiopterin <=> 7,8-Dihydrobiopterin. Tetrahydrobiopterin + NADP+ <=> 7,8-Dihydrobiopterin + NADPH + H+ (R11765, EC 1.5.1.3). Catalysed by dihydrofolate reductase: EHF44_10135.
* L-Ornithine <=> L-Proline. L-Ornithine <=> L-Proline + Ammonia (R00671, EC 4.3.1.12). Catalysed by ornithine cyclodeaminase: EHF44_02455, EHF44_14210.
* O-Acetyl-L-serine <=> S-Sulfo-L-cysteine. O-Acetyl-L-serine + Thiosulfate <=> S-Sulfo-L-cysteine + Acetate (R03132, EC 2.5.1.144). Catalysed by S-sulfo-L-cysteine synthase (O-acetyl-L-serine-dependent): cysM (EHF44_01970).
* Naringenin <=> Naringenin 7-O-beta-D-glucoside. Naringenin 7-O-beta-D-glucoside + H2O <=> Naringenin + beta-D-Glucose (R13081, EC 3.2.1.21). Catalysed by beta-glucosidase: bglX.
* (S)-4-Hydroxymandelonitrile <=> Dhurrin. Dhurrin + H2O <=> (S)-4-Hydroxymandelonitrile + beta-D-Glucose (R10035, EC 3.2.1.21). Catalysed by beta-glucosidase: bglX.
* Reduced FMN <=> FMN. Reduced FMN + NADP+ <=> FMN + NADPH + H+ (R05706, EC 1.5.1.38). Catalysed by FMN reductase: msuE.
* Reduced FMN <=> Dimethylbenzimidazole. Reduced FMN + Oxygen <=> Dimethylbenzimidazole + D-Erythrose 4-phosphate + H2O (R09083, EC 1.13.11.79). Catalysed by 5,6-dimethylbenzimidazole synthase: bluB (EHF44_25790).
* Reduced FMN <=> Prenylated FMNH2. Dimethylallyl phosphate + Reduced FMN <=> Prenylated FMNH2 + Orthophosphate (R11225, EC 2.5.1.129). Catalysed by flavin prenyltransferase: EHF44_07325.
* S-(Hydroxymethyl)glutathione <=> S-Formylglutathione. S-(Hydroxymethyl)glutathione + NAD+ <=> S-Formylglutathione + NADH + H+ (R06983, EC 1.1.1.284). Catalysed by S-(hydroxymethyl)glutathione dehydrogenase / alcohol dehydrogenase: EHF44_25375.
* S-Formylglutathione <=> Formate. S-Formylglutathione + H2O <=> Formate + Glutathione (R00527, EC 3.1.2.12). Catalysed by S-formylglutathione hydrolase: fghA (EHF44_25370).
* D-Galacturonate <=> D-Galactaro-1,5-lactone. D-Galacturonate + NAD+ <=> D-Galactaro-1,5-lactone + NADH + H+ (R10841, EC 1.1.1.203). Catalysed by uronate dehydrogenase: EHF44_18025, EHF44_26155.
* Molybdoenzyme molybdenum cofactor <=> Guanylyl molybdenum cofactor. Molybdoenzyme molybdenum cofactor + GTP <=> Guanylyl molybdenum cofactor + Diphosphate (R11581, EC 2.7.7.77). Catalysed by molybdenum cofactor guanylyltransferase: mobA (EHF44_11155).
* Molybdoenzyme molybdenum cofactor <=> Cytidylyl molybdenum cofactor. Molybdoenzyme molybdenum cofactor + CTP <=> Cytidylyl molybdenum cofactor + Diphosphate (R11582, EC 2.7.7.76). Catalysed by molybdenum cofactor cytidylyltransferase: EHF44_03600.
* 5-Oxoproline <=> L-Glutamate. ATP + 5-Oxoproline + 2 H2O <=> ADP + Orthophosphate + L-Glutamate (R00251, EC 3.5.2.9). Catalysed by 5-oxoprolinase (ATP-hydrolysing) subunit A: pxpA (EHF44_05095), pxpA (EHF44_27695); 5-oxoprolinase (ATP-hydrolysing) subunit B: pxpB (EHF44_05105); 5-oxoprolinase (ATP-hydrolysing) subunit C: EHF44_05100.
* Propanoate <=> Propanoyl-CoA. ATP + Propanoate + CoA <=> ADP + Orthophosphate + Propanoyl-CoA (R00920, EC 6.2.1.13). Catalysed by acetate---CoA ligase (ADP-forming): EHF44_13570, EHF44_20250, EHF44_20505, EHF44_21240.
* Propanoate <=> Propanoyl-CoA. ATP + Propanoate + CoA <=> AMP + Diphosphate + Propanoyl-CoA (R00925, EC 6.2.1.1, 6.2.1.17). Catalysed by acetyl-CoA synthetase: acs, EHF44_17080; propionyl-CoA synthetase: EHF44_11745.
* Propanoate <=> Propanoyl-CoA. Acetyl-CoA + Propanoate <=> Acetate + Propanoyl-CoA (R00928, EC 2.8.3.1). Catalysed by propionate CoA-transferase: EHF44_10055.
* Propanoate <=> Propanoyl phosphate. ATP + Propanoate <=> ADP + Propanoyl phosphate (R01353, EC 2.7.2.1). Catalysed by acetate kinase: EHF44_02585.
* myo-Inositol 4-phosphate <=> myo-Inositol. myo-Inositol 4-phosphate + H2O <=> myo-Inositol + Orthophosphate (R01186, EC 3.1.3.25). Catalysed by myo-inositol-1(or 4)-monophosphatase: EHF44_16580.
* 4-Aminobutyraldehyde <=> 4-Aminobutanoate. 4-Aminobutyraldehyde + NADP+ + H2O <=> 4-Aminobutanoate + NADPH + H+ (R01986, EC 1.2.1.3). Catalysed by aldehyde dehydrogenase (NAD+): EHF44_02245, EHF44_13355, EHF44_13860, EHF44_24575.
* 4-Aminobutyraldehyde <=> 4-Aminobutanoate. 4-Aminobutyraldehyde + NAD+ + H2O <=> 4-Aminobutanoate + NADH + H+ (R02549, EC 1.2.1.3). Catalysed by aldehyde dehydrogenase (NAD+): EHF44_02245, EHF44_13355, EHF44_13860, EHF44_24575.
* Spermidine <=> 1,3-Diaminopropane + 4-Aminobutyraldehyde. Spermidine + Oxygen + H2O <=> 1,3-Diaminopropane + 4-Aminobutyraldehyde + Hydrogen peroxide (R01914, EC 1.5.99.6). Catalysed by spermidine dehydrogenase: EHF44_13455.
* Spermidine <=> 1,3-Diaminopropane + 4-Aminobutyraldehyde. Spermidine + Acceptor + H2O <=> 1,3-Diaminopropane + 4-Aminobutyraldehyde + Reduced acceptor (R01915, EC 1.5.99.6). Catalysed by spermidine dehydrogenase: EHF44_13455.
* 5-Hydroxy-N-formylkynurenine <=> 5-Hydroxykynurenine. 5-Hydroxy-N-formylkynurenine + H2O <=> 5-Hydroxykynurenine + Formate (R04911, EC 3.5.1.9). Catalysed by arylformamidase: EHF44_08815; arylformamidase: kynB.
* 3,4-Dihydroxymandelaldehyde <=> 3,4-Dihydroxyphenylethyleneglycol. 3,4-Dihydroxyphenylethyleneglycol + NAD+ <=> 3,4-Dihydroxymandelaldehyde + NADH + H+ (R04880, EC 1.1.1.1). Catalysed by S-(hydroxymethyl)glutathione dehydrogenase / alcohol dehydrogenase: EHF44_25375.
* Creatinine <=> Creatine. Creatinine + H2O <=> Creatine (R01884, EC 3.5.2.10). Catalysed by creatinine amidohydrolase: EHF44_16015.
* Creatinine <=> N-Methylhydantoin. Creatinine + H2O <=> N-Methylhydantoin + Ammonia (R02922, EC 3.5.4.21). Catalysed by cytosine/creatinine deaminase: EHF44_18315.
* L-Glutamate 5-semialdehyde <=> L-Glutamate. L-Glutamate 5-semialdehyde + NAD+ + H2O <=> L-Glutamate + NADH + H+ (R00245, EC 1.2.1.88). Catalysed by RHH-type transcriptional regulator, proline utilization regulon repressor / proline dehydrogenase / delta 1-pyrroline-5-carboxylate dehydrogenase: EHF44_06005.
* Parapyruvate <=> Pyruvate. Parapyruvate <=> 2 Pyruvate (R00008, EC 4.1.3.17). Catalysed by 4-hydroxy-4-methyl-2-oxoglutarate aldolase: EHF44_18865.
* D-Galactose <=> D-Galactonate. D-Galactose + Oxygen + H2O <=> D-Galactonate + Hydrogen peroxide (R01098, EC 1.1.3.9). Catalysed by galactose oxidase: EHF44_21915.
* sn-Glycerol 3-phosphate <=> Glycerone phosphate. sn-Glycerol 3-phosphate + NAD+ <=> Glycerone phosphate + NADH + H+ (R00842, EC 1.1.1.94). Catalysed by glycerol-3-phosphate dehydrogenase (NAD(P)+): EHF44_04105.
* sn-Glycerol 3-phosphate <=> Glycerone phosphate. sn-Glycerol 3-phosphate + NADP+ <=> Glycerone phosphate + NADPH + H+ (R00844, EC 1.1.1.94). Catalysed by glycerol-3-phosphate dehydrogenase (NAD(P)+): EHF44_04105.
* sn-Glycerol 3-phosphate <=> Glycerol. ATP + Glycerol <=> ADP + sn-Glycerol 3-phosphate (R00847, EC 2.7.1.30). Catalysed by glycerol kinase: glpK (EHF44_11560).
* sn-Glycerol 3-phosphate <=> Glycerone phosphate. sn-Glycerol 3-phosphate + FAD <=> Glycerone phosphate + FADH2 (R00848, EC 1.1.5.3). Catalysed by glycerol-3-phosphate dehydrogenase: EHF44_11555.
* sn-Glycerol 3-phosphate <=> 1-Acyl-sn-glycerol 3-phosphate. Acyl phosphate + sn-Glycerol 3-phosphate <=> 1-Acyl-sn-glycerol 3-phosphate + Orthophosphate (R12241, EC 2.3.1.275). Catalysed by acyl phosphate:glycerol-3-phosphate acyltransferase: plsY (EHF44_02835).
* Acylglycerone phosphate <=> O-Alkylglycerone phosphate. Acylglycerone phosphate + Long-chain alcohol <=> O-Alkylglycerone phosphate + Long-chain acid anion (R04311, EC 2.5.1.26). Catalysed by alkyldihydroxyacetonephosphate synthase: EHF44_13930.
* 1,2-Diacyl-sn-glycerol <=> Phosphatidate. ATP + 1,2-Diacyl-sn-glycerol <=> ADP + Phosphatidate (R02240, EC 2.7.1.107). Catalysed by diacylglycerol kinase (ATP): EHF44_17865.
* 1-Aminocyclopropane-1-carboxylate <=> 2-Oxobutanoate. 1-Aminocyclopropane-1-carboxylate + H2O <=> 2-Oxobutanoate + Ammonia (R00997, EC 3.5.99.7). Catalysed by 1-aminocyclopropane-1-carboxylate deaminase: EHF44_18815.
* Phosphatidylethanolamine <=> Phosphatidate. Phosphatidylethanolamine + H2O <=> Ethanolamine + Phosphatidate (R02051, EC 3.1.4.4). Catalysed by phospholipase D1/2: EHF44_25865.
* Ethanolamine <=> Acetaldehyde. Ethanolamine <=> Acetaldehyde + Ammonia (R00749, EC 4.3.1.7). Catalysed by ethanolamine ammonia-lyase large subunit: EHF44_22225; ethanolamine ammonia-lyase small subunit: EHF44_22230.
* CDP-diacylglycerol <=> Phosphatidylglycerophosphate. CDP-diacylglycerol + sn-Glycerol 3-phosphate <=> CMP + Phosphatidylglycerophosphate (R01801, EC 2.7.8.5). Catalysed by CDP-diacylglycerol---glycerol-3-phosphate 3-phosphatidyltransferase: pgsA (EHF44_11320).
* Phosphatidylglycerophosphate <=> Phosphatidylglycerol. Phosphatidylglycerophosphate + H2O <=> Phosphatidylglycerol + Orthophosphate (R02029, EC 3.1.3.27). Catalysed by phosphatidylglycerophosphatase A: EHF44_08120.
* CDP-diacylglycerol + Phosphatidylglycerol <=> Cardiolipin. Phosphatidylglycerol + CDP-diacylglycerol <=> Cardiolipin + CMP (R02030, EC 2.7.8.41). Catalysed by cardiolipin synthase (CMP-forming): pgsA.
* Cardiolipin <=> Phosphatidylglycerol. 2 Phosphatidylglycerol <=> Cardiolipin + Glycerol (R07390, EC 2.7.8.-). Catalysed by cardiolipin synthase A/B: clsB (EHF44_03475), clsB (EHF44_24875), cls (EHF44_25680).
* Cardiolipin <=> Phosphatidylglycerol. Phosphatidylglycerol + Phosphatidylethanolamine <=> Cardiolipin + Ethanolamine (R11062, EC 2.7.8.-). Catalysed by cardiolipin synthase C: EHF44_14460, EHF44_20965.
* D-Glucose 6-phosphate <=> D-Glucose. ATP + D-Glucose <=> ADP + D-Glucose 6-phosphate (R00299, EC 2.7.1.2). Catalysed by glucokinase: EHF44_21710.
* D-Glucose 6-phosphate <=> D-Fructose 6-phosphate (R00771, EC 5.3.1.9). Catalysed by glucose-6-phosphate isomerase: EHF44_14910.
* D-Ornithine <=> 5-Amino-2-oxopentanoic acid. D-Ornithine + 2-Oxo acid <=> 5-Amino-2-oxopentanoic acid + D-Amino acid (R02459, EC 2.6.1.21). Catalysed by D-alanine transaminase: EHF44_11515.
* Glutathione <=> Cys-Gly. Glutathione + H2O <=> Cys-Gly + L-Glutamate (R00494, EC 3.4.19.13). Catalysed by gamma-glutamyltranspeptidase / glutathione hydrolase: ggt (EHF44_09775), ggt (EHF44_17520), EHF44_19750.
* Cys-Gly <=> Glycine + L-Cysteine. Cys-Gly + H2O <=> L-Cysteine + Glycine (R00899, EC 3.4.11.1, 3.4.11.2). Catalysed by leucyl aminopeptidase: EHF44_08885; aminopeptidase N: EHF44_17990.
* Glutathione <=> (5-L-Glutamyl)-L-amino acid. Glutathione + L-Amino acid <=> Cys-Gly + (5-L-Glutamyl)-L-amino acid (R01262, EC 2.3.2.2). Catalysed by gamma-glutamyltranspeptidase / glutathione hydrolase: ggt, EHF44_19750.
* Glutathione <=> R-S-Glutathione. RX + Glutathione <=> Halide + R-S-Glutathione (R03522, EC 2.5.1.18). Catalysed by glutathione S-transferase: EHF44_04520, EHF44_08275, EHF44_09415, EHF44_10830, EHF44_17495, EHF44_19730.
* R-S-Glutathione <=> R-S-Cysteinylglycine. R-S-Glutathione + H2O <=> R-S-Cysteinylglycine + L-Glutamate (R03916, EC 2.3.2.2). Catalysed by gamma-glutamyltranspeptidase / glutathione hydrolase: ggt, EHF44_19750.
* R-S-Cysteinylglycine <=> S-Substituted L-cysteine. R-S-Cysteinylglycine + H2O <=> S-Substituted L-cysteine + Glycine (R04951, EC 3.4.11.1, 3.4.11.2). Catalysed by leucyl aminopeptidase: EHF44_08885; aminopeptidase N: EHF44_17990.
* Glutathione disulfide <=> Glutathione. 2 Glutathione + NADP+ <=> Glutathione disulfide + NADPH + H+ (R00115, EC 1.8.1.7). Catalysed by glutathione reductase (NADPH): EHF44_05695.
* Glutathione <=> 5-Oxoproline + Cys-Gly. Glutathione <=> Cys-Gly + 5-Oxoproline (R11861, EC 4.3.2.7). Catalysed by glutathione-specific gamma-glutamylcyclotransferase: EHF44_09710.
* Glutathione disulfide <=> Glutathione. Hydrogen peroxide + 2 Glutathione <=> Glutathione disulfide + 2 H2O (R00274, EC 1.11.1.9). Catalysed by glutathione peroxidase: EHF44_05300, EHF44_08390.
* Glutathione disulfide <=> Glutathione. 2 Glutathione + ROOH <=> Glutathione disulfide + H2O + ROH (R12578, EC 1.11.1.27). Catalysed by glutathione-dependent peroxiredoxin: EHF44_24855; glutaredoxin/glutathione-dependent peroxiredoxin: EHF44_07755.
* (R)-2,3-Dihydroxypropane-1-sulfonate <=> (2R)-3-Sulfolactate. (R)-2,3-Dihydroxypropane-1-sulfonate + 2 NAD+ + H2O <=> (2R)-3-Sulfolactate + 2 NADH + 2 H+ (R09545, EC 1.1.1.308). Catalysed by sulfopropanediol 3-dehydrogenase: hisD (EHF44_26110).
* Nitroalkane <=> Nitrite. Ethylnitronate + Oxygen + Reduced FMN <=> Acetaldehyde + Nitrite + FMN + H2O (R00025, EC 1.13.12.16). Catalysed by nitronate monooxygenase: EHF44_04340, EHF44_12310, EHF44_22710, EHF44_25970.
* Peptide <=> L-Proline. Peptide + H2O <=> L-Proline + Peptide (R00135, EC 3.4.11.5). Catalysed by proline iminopeptidase: pip (EHF44_19785).
* (R)-Malate <=> Pyruvate. (R)-Malate + NAD+ <=> Pyruvate + CO2 + NADH + H+ (R00215, EC 1.1.1.83). Catalysed by tartrate dehydrogenase/decarboxylase / D-malate dehydrogenase: EHF44_03370.
